Vitamin A metabolism in Escherichia coli 2866750
Subsystem of AGORA2 Escherichia coli 2866750, a genome-scale metabolic model of Escherichia coli 2866750, version 2.01. It holds 6 reactions and 12 genes.

1. Retinol Dehydrogenase (All-Trans), EC 1.1.1.1, 1.1.1.105
   NAD+ + All-trans-Retinol ⇌ H+ + NADH + All-trans-Retinal  (cytosol)
   Genes: EC2866750_RS24340 or WP_001349988.1 or EC2866750_RS01695 or EC2866750_RS20620 or EC2866750_RS07610 or WP_000737340.1 or EC2866750_RS06615
   Rhea 21287; KEGG R02124; MetaNetX MNXR103439

2. Retinal Dehydrogenase, EC 1.2.1.36
   H2O + NAD+ + All-trans-Retinal → 2 H+ + NADH + all-trans-retinoate  (cytosol)
   Genes: EC2866750_RS07280
   Rhea 42083; KEGG R02123; MetaNetX MNXR103412

3. Retinol Isomerase (11-Cis), EC 5.2.1.7
   All-trans-Retinol ⇌ 11-cis-retinol  (cytosol)
   Genes: WP_001216325.1
   MetaNetX MNXR104002

4. Long-Chain-Alcohol O-Fatty-Acyltransferase, EC 2.3.1.75, 2.3.1.76, 2.3.1.135
   Palmitoyl-CoA (n-C16:0CoA) + 11-cis-retinol ⇌ 11-Cis-Retinyl-Palmitate + CoA  (cytosol)
   Genes: WP_000086722.1 or WP_001388156.1 or EC2866750_RS12290
   KEGG R08381

5. Acyl-CoA:retinol O-acyltransferase
   Acyl coenzyme A + All-trans-Retinol ⇌ Retinyl Ester + CoA + H+  (cytosol)
   Genes: EC2866750_RS12290 or WP_001388156.1 or WP_000086722.1

6. retinal:NAD+ oxidoreductase
   9-cis-Retinal + H2O + NAD+ ⇌ 9-cis-retinoate + 2 H+ + NADH  (cytosol)
   Genes: EC2866750_RS07280

Genes: WP_000086722.1, WP_001388156.1, EC2866750_RS12290, EC2866750_RS07280, EC2866750_RS24340, WP_001349988.1, EC2866750_RS01695, EC2866750_RS20620, EC2866750_RS07610, WP_000737340.1, EC2866750_RS06615, WP_001216325.1